One subsystem of Male whole body metabolic reconstruction, Harvey. (Digital-Metabolic-Twin-Centre/gpuGEM), a genome-scale metabolic model of Homo sapiens: 47122 reactions and 439 genes (part 132 of 230).
The model file names no subsystems; reactions are grouped by the subsystem or pathway that their identifiers have in BiGG, VMH, KEGG or MetaCyc, so a group may be only a fragment of its pathway.

reaction | equation | compartment | EC | gene rule | PMID
Testis_ATPS4m | Testis_adp [mitochondrion] + Testis_pi [mitochondrion] + 4 Testis_h [compartment i] → Testis_h2o [mitochondrion] + 3 Testis_h [mitochondrion] + Testis_atp [mitochondrion] | several | - | ((ATP5F1D and ATP5F1A and ATP5F1B and ATP5F1C and ATP5F1E) or (ATP5F1A and ATP5F1D and ATP5F1E and ATP5F1B and ATP5F1C) or (ATP5F1D and ATP5F1C and ATP5F1A and ATP5F1E and ATP5F1B) or (ATP5F1A and ATP5F1D and ATP5F1B and ATP5F1C and ATP5F1E) or (ATP5F1D and ATP5F1A and ATP5F1E and ATP5F1B and ATP5F1C) or (ATP5F1D and ATP5F1A and ATP5F1B and ATP5F1C and ATP5F1E) or (ATP5F1D and ATP5F1A and ATP5F1E and ATP5F1B and ATP5F1C) or (ATP5F1D and ATP5F1A and ATP5F1C and ATP5F1B and ATP5F1E) or (ATP5F1A and ATP5F1C and ATP5F1D and ATP5F1B and ATP5F1E) or (ATP5F1D and ATP5F1A and ATP5F1B and ATP5F1C and ATP5F1E) or (ATP5F1D and ATP5F1E and ATP5F1B and ATP5F1C and ATP5F1A) or (ATP5F1D and ATP5F1B and ATP5F1C and ATP5F1A and ATP5F1E) or (ATP5F1D and ATP5F1C and ATP5F1B and ATP5F1A and ATP5F1E) or (ATP5F1C and ATP5F1D and ATP5F1E and ATP5F1B and ATP5F1A) or (ATP5F1D and ATP5F1A and ATP5F1C and ATP5F1E and ATP5F1B) or (ATP5F1D and ATP5F1A and ATP5F1E and ATP5F1B and ATP5F1C) or (ATP5F1D and ATP5F1C and ATP5F1A and ATP5F1B and ATP5F1E) or (ATP5F1D and ATP5F1B and ATP5F1C and ATP5F1A and ATP5F1E) or (ATP5F1C and ATP5F1D and ATP5F1B and ATP5F1A and ATP5F1E) or (ATP5F1D and ATP5F1E and ATP5F1B and ATP5F1C and ATP5F1A) or (ATP5F1C and ATP5F1D and ATP5F1A and ATP5F1B and ATP5F1E) or (ATP5F1D and ATP5F1C and ATP5F1E and ATP5F1B and ATP5F1A) or (ATP5F1A and ATP5F1C and ATP5F1D and ATP5F1E and ATP5F1B) or (ATP5F1C and ATP5F1D and ATP5F1A and ATP5F1E and ATP5F1B)) and ((ATP5MG and NSF and ATP5PD and ATP5MF and ATP5PF and ATP5MC1 and ATP5ME and ATP5PB) or (ATP5MC3 and NSF and ATP5PB and ATP5PD and ATP5ME and ATP5MG and ATP5MF and ATP5PF) or (NSF and ATP5PB and ATP5PD and ATP5ME and ATP5MG and ATP5MC2 and ATP5MF and ATP5PF) or (ATP5MG and NSF and ATP5PD and ATP5PF and ATP5MF and ATP5MC3 and ATP5ME and ATP5PB) or (NSF and ATP5PB and ATP5PD and ATP5MC1 and ATP5ME and ATP5MG and ATP5MF and ATP5PF) or (ATP5MC3 and NSF and ATP5MF and ATP5PB and ATP5PD and ATP5ME and ATP5MG and ATP5PF) or (ATP5MG and NSF and ATP5PD and ATP5MF and ATP5PF and ATP5PB and ATP5MC3 and ATP5ME) or (ATP5MC3 and ATP5MG and NSF and ATP5PD and ATP5PB and ATP5MF and ATP5PF and ATP5ME) or (ATP5MG and NSF and ATP5PD and ATP5PB and ATP5PF and ATP5MF and ATP5MC3 and ATP5ME) or (NSF and ATP5MF and ATP5PD and ATP5PF and ATP5MC1 and ATP5ME and ATP5PB and ATP5MG) or (ATP5MG and ATP5MC2 and NSF and ATP5PD and ATP5PF and ATP5MF and ATP5ME and ATP5PB) or (ATP5MG and NSF and ATP5PD and ATP5MF and ATP5PB and ATP5PF and ATP5MC3 and ATP5ME) or (ATP5MG and NSF and ATP5MC1 and ATP5MF and ATP5PB and ATP5PD and ATP5PF and ATP5ME) or (ATP5MG and NSF and ATP5PD and ATP5MF and ATP5MC3 and ATP5PF and ATP5ME and ATP5PB) or (NSF and ATP5PD and ATP5ME and ATP5PB and ATP5MG and ATP5MF and ATP5PF and ATP5MC3) or (NSF and ATP5MF and ATP5PB and ATP5PD and ATP5MC1 and ATP5ME and ATP5MG and ATP5PF) or (ATP5MG and NSF and ATP5MC1 and ATP5PD and ATP5MF and ATP5PF and ATP5ME and ATP5PB) or (NSF and ATP5PD and ATP5ME and ATP5PB and ATP5MG and ATP5PF and ATP5MC3 and ATP5MF) or (NSF and ATP5MF and ATP5PD and ATP5ME and ATP5PB and ATP5MG and ATP5MC3 and ATP5PF) or (ATP5MG and ATP5MC2 and NSF and ATP5PD and ATP5MF and ATP5PB and ATP5PF and ATP5ME) or (NSF and ATP5PD and ATP5PF and ATP5ME and ATP5PB and ATP5MG and ATP5MC3 and ATP5MF) or (NSF and ATP5PF and ATP5PB and ATP5PD and ATP5ME and ATP5MG and ATP5MC2 and ATP5MF) or (ATP5MG and ATP5MC2 and NSF and ATP5PD and ATP5MF and ATP5PF and ATP5ME and ATP5PB) or (ATP5MC3 and NSF and ATP5PB and ATP5PD and ATP5ME and ATP5MG and ATP5MF and ATP5PF) or (ATP5MG and NSF and ATP5PD and ATP5PB and ATP5PF and ATP5MF and ATP5MC3 and ATP5ME) or (NSF and ATP5MF and ATP5PB and ATP5PD and ATP5ME and ATP5MG and ATP5MC2 and ATP5PF) or (NSF and ATP5PD and ATP5MC1 and ATP5ME and ATP5PB and ATP5MG and ATP5MF and ATP5PF) or (ATP5MC3 and ATP5MG and NSF and ATP5PD and ATP5MF and ATP5PB and ATP5PF and ATP5ME) or (ATP5MG and NSF and ATP5MC1 and ATP5MF and ATP5PD and ATP5PF and ATP5ME and ATP5PB) or (NSF and ATP5PB and ATP5PF and ATP5PD and ATP5MC1 and ATP5ME and ATP5MG and ATP5MF) or (NSF and ATP5MF and ATP5PB and ATP5PD and ATP5ME and ATP5MC3 and ATP5MG and ATP5PF) or (ATP5MG and ATP5MC2 and NSF and ATP5PD and ATP5MF and ATP5PB and ATP5PF and ATP5ME) or (ATP5MG and NSF and ATP5MC1 and ATP5PB and ATP5PD and ATP5MF and ATP5PF and ATP5ME) or (ATP5MG and NSF and ATP5PD and ATP5MC2 and ATP5PB and ATP5PF and ATP5MF and ATP5ME) or (ATP5MG and NSF and ATP5MC1 and ATP5PD and ATP5MF and ATP5PF and ATP5ME and ATP5PB) or (NSF and ATP5PD and ATP5ME and ATP5MC3 and ATP5PB and ATP5MG and ATP5MF and ATP5PF) or (ATP5MC2 and NSF and ATP5MF and ATP5PB and ATP5PD and ATP5ME and ATP5MG and ATP5PF) or (NSF and ATP5MF and ATP5PB and ATP5PD and ATP5ME and ATP5MG and ATP5MC3 and ATP5PF) or (ATP5MC3 and ATP5MG and NSF and ATP5PD and ATP5MF and ATP5PF and ATP5PB and ATP5ME) or (NSF and ATP5PB and ATP5PD and ATP5PF and ATP5ME and ATP5MG and ATP5MC3 and ATP5MF) or (ATP5MG and NSF and ATP5PD and ATP5PF and ATP5PB and ATP5MF and ATP5MC3 and ATP5ME) or (NSF and ATP5PB and ATP5PF and ATP5PD and ATP5ME and ATP5MC3 and ATP5MG and ATP5MF) or (NSF and ATP5PB and ATP5PD and ATP5ME and ATP5MC3 and ATP5MG and ATP5MF and ATP5PF) or (NSF and ATP5PF and ATP5PD and ATP5MC1 and ATP5ME and ATP5PB and ATP5MG and ATP5MF) or (ATP5MG and NSF and ATP5MC1 and ATP5PD and ATP5PB and ATP5PF and ATP5MF and ATP5ME) or (ATP5MG and NSF and ATP5PD and ATP5PB and ATP5PF and ATP5MF and ATP5MC1 and ATP5ME) or (ATP5MC3 and NSF and ATP5PB and ATP5PD and ATP5ME and ATP5MG and ATP5MF and ATP5PF) or (ATP5MG and NSF and ATP5PD and ATP5MF and ATP5PF and ATP5MC1 and ATP5ME and ATP5PB) or (ATP5MG and NSF and ATP5MC1 and ATP5PD and ATP5MF and ATP5PF and ATP5PB and ATP5ME) or (ATP5MG and NSF and ATP5PD and ATP5MF and ATP5PF and ATP5ME and ATP5MC3 and ATP5PB) or (ATP5MG and ATP5MC2 and NSF and ATP5PD and ATP5PB and ATP5PF and ATP5MF and ATP5ME) or (ATP5MG and ATP5MC2 and NSF and ATP5PD and ATP5PF and ATP5MF and ATP5PB and ATP5ME) or (ATP5MG and NSF and ATP5MC1 and ATP5PF and ATP5PB and ATP5PD and ATP5MF and ATP5ME) or (ATP5MG and NSF and ATP5MC1 and ATP5PD and ATP5PB and ATP5PF and ATP5MF and ATP5ME) or (ATP5MG and NSF and ATP5PD and ATP5MF and ATP5MC2 and ATP5PB and ATP5PF and ATP5ME) or (NSF and ATP5PB and ATP5PD and ATP5ME and ATP5MG and ATP5MF and ATP5PF and ATP5MC3) or (ATP5MG and NSF and ATP5MC1 and ATP5MF and ATP5PB and ATP5PD and ATP5PF and ATP5ME) or (ATP5MG and NSF and ATP5PD and ATP5PB and ATP5PF and ATP5MF and ATP5ME and ATP5MC3) or (ATP5MG and NSF and ATP5PD and ATP5MF and ATP5PF and ATP5PB and ATP5MC1 and ATP5ME) or (NSF and ATP5PB and ATP5PD and ATP5PF and ATP5ME and ATP5MG and ATP5MC2 and ATP5MF) or (ATP5MC3 and NSF and ATP5PB and ATP5PD and ATP5ME and ATP5MG and ATP5PF and ATP5MF) or (NSF and ATP5PD and ATP5ME and ATP5PB and ATP5MG and ATP5MC2 and ATP5MF and ATP5PF) or (ATP5MG and ATP5MC2 and NSF and ATP5PD and ATP5MF and ATP5PB and ATP5PF and ATP5ME) or (ATP5MC2 and NSF and ATP5MF and ATP5PD and ATP5ME and ATP5PB and ATP5MG and ATP5PF) or (ATP5MG and NSF and ATP5PD and ATP5MF and ATP5MC2 and ATP5PB and ATP5PF and ATP5ME) or (ATP5MG and NSF and ATP5PD and ATP5PB and ATP5MF and ATP5PF and ATP5MC1 and ATP5ME) or (ATP5MC3 and ATP5MG and NSF and ATP5PD and ATP5PB and ATP5MF and ATP5PF and ATP5ME) or (NSF and ATP5PF and ATP5PB and ATP5PD and ATP5ME and ATP5MG and ATP5MF and ATP5MC3) or (ATP5MC3 and NSF and ATP5PD and ATP5ME and ATP5PB and ATP5MG and ATP5MF and ATP5PF) or (ATP5MC2 and NSF and ATP5PB and ATP5PD and ATP5ME and ATP5MG and ATP5PF and ATP5MF) or (ATP5MG and NSF and ATP5PD and ATP5MF and ATP5PB and ATP5PF and ATP5MC1 and ATP5ME) or (NSF and ATP5PD and ATP5MC1 and ATP5ME and ATP5PB and ATP5MG and ATP5PF and ATP5MF) or (ATP5MC3 and NSF and ATP5MF and ATP5PB and ATP5PD and ATP5ME and ATP5MG and ATP5PF) or (ATP5MC2 and NSF and ATP5PB and ATP5PD and ATP5ME and ATP5MG and ATP5MF and ATP5PF) or (NSF and ATP5PB and ATP5PD and ATP5ME and ATP5MG and ATP5MF and ATP5PF and ATP5MC3) or (ATP5MG and NSF and ATP5PD and ATP5MF and ATP5PB and ATP5PF and ATP5ME and ATP5MC3) or (ATP5MC3 and NSF and ATP5PF and ATP5PD and ATP5ME and ATP5PB and ATP5MG and ATP5MF) or (ATP5MG and NSF and ATP5PD and ATP5PB and ATP5MF and ATP5PF and ATP5MC1 and ATP5ME) or (ATP5MG and NSF and ATP5PD and ATP5PF and ATP5MF and ATP5MC2 and ATP5PB and ATP5ME) or (ATP5MG and NSF and ATP5MC1 and ATP5PD and ATP5MF and ATP5PF and ATP5ME and ATP5PB) or (NSF and ATP5PB and ATP5PD and ATP5ME and ATP5MG and ATP5MC2 and ATP5MF and ATP5PF) or (NSF and ATP5MF and ATP5PF and ATP5PB and ATP5PD and ATP5MC1 and ATP5ME and ATP5MG) or (NSF and ATP5PF and ATP5PD and ATP5ME and ATP5PB and ATP5MG and ATP5MF and ATP5MC3) or (ATP5MC3 and NSF and ATP5MF and ATP5PB and ATP5PD and ATP5ME and ATP5MG and ATP5PF) or (ATP5MG and ATP5MC2 and NSF and ATP5PD and ATP5PF and ATP5MF and ATP5ME and ATP5PB) or (NSF and ATP5MF and ATP5PD and ATP5ME and ATP5PB and ATP5MG and ATP5PF and ATP5MC3) or (ATP5MG and NSF and ATP5PD and ATP5MF and ATP5PB and ATP5PF and ATP5MC3 and ATP5ME) or (ATP5MG and NSF and ATP5PD and ATP5MF and ATP5PB and ATP5PF and ATP5MC1 and ATP5ME) or (ATP5MG and ATP5MC2 and NSF and ATP5PD and ATP5PB and ATP5MF and ATP5PF and ATP5ME) or (ATP5MC3 and ATP5MG and NSF and ATP5PD and ATP5MF and ATP5PB and ATP5PF and ATP5ME) or (ATP5MG and NSF and ATP5PD and ATP5PF and ATP5MF and ATP5ME and ATP5MC3 and ATP5PB) or (ATP5MC2 and NSF and ATP5PD and ATP5PF and ATP5ME and ATP5PB and ATP5MG and ATP5MF) or (ATP5MC2 and NSF and ATP5MF and ATP5PB and ATP5PF and ATP5PD and ATP5ME and ATP5MG) or (ATP5MC3 and NSF and ATP5PD and ATP5ME and ATP5PB and ATP5MG and ATP5PF and ATP5MF) or (NSF and ATP5PF and ATP5PB and ATP5PD and ATP5ME and ATP5MC3 and ATP5MG and ATP5MF) or (NSF and ATP5PF and ATP5PD and ATP5ME and ATP5MC3 and ATP5PB and ATP5MG and ATP5MF) or (ATP5MG and NSF and ATP5PD and ATP5MF and ATP5MC3 and ATP5PF and ATP5ME and ATP5PB) or (ATP5MG and NSF and ATP5MC1 and ATP5PF and ATP5PD and ATP5MF and ATP5ME and ATP5PB) or (ATP5MG and NSF and ATP5PD and ATP5PB and ATP5MF and ATP5MC1 and ATP5PF and ATP5ME) or (ATP5MG and NSF and ATP5PD and ATP5PF and ATP5MF and ATP5ME and ATP5MC3 and ATP5PB) or (ATP5MC3 and ATP5MG and NSF and ATP5PD and ATP5MF and ATP5PB and ATP5PF and ATP5ME) or (ATP5MG and NSF and ATP5MC1 and ATP5PB and ATP5PD and ATP5MF and ATP5PF and ATP5ME) or (ATP5MG and NSF and ATP5PD and ATP5MF and ATP5PB and ATP5MC1 and ATP5PF and ATP5ME) or (NSF and ATP5MF and ATP5PD and ATP5ME and ATP5PB and ATP5MG and ATP5PF and ATP5MC3) or (NSF and ATP5PB and ATP5PD and ATP5ME and ATP5MG and ATP5MC3 and ATP5MF and ATP5PF) or (ATP5MG and ATP5MC2 and NSF and ATP5PD and ATP5MF and ATP5PF and ATP5ME and ATP5PB) or (ATP5MG and NSF and ATP5PD and ATP5PB and ATP5PF and ATP5MF and ATP5ME and ATP5MC3) or (ATP5MC3 and NSF and ATP5MF and ATP5PF and ATP5PD and ATP5ME and ATP5PB and ATP5MG) or (NSF and ATP5PB and ATP5PF and ATP5PD and ATP5ME and ATP5MG and ATP5MC3 and ATP5MF) or (ATP5MG and NSF and ATP5PD and ATP5MF and ATP5PF and ATP5MC3 and ATP5ME and ATP5PB) or (ATP5MC3 and ATP5MG and NSF and ATP5PD and ATP5PB and ATP5MF and ATP5PF and ATP5ME) or (ATP5MG and NSF and ATP5MC1 and ATP5PD and ATP5PF and ATP5MF and ATP5ME and ATP5PB) or (NSF and ATP5MF and ATP5PB and ATP5PD and ATP5ME and ATP5MG and ATP5MC3 and ATP5PF) or (ATP5MG and NSF and ATP5PD and ATP5PB and ATP5MF and ATP5MC3 and ATP5PF and ATP5ME) or (ATP5MG and NSF and ATP5PD and ATP5MF and ATP5PF and ATP5MC3 and ATP5ME and ATP5PB) or (ATP5MG and NSF and ATP5MC1 and ATP5PF and ATP5MF and ATP5PD and ATP5ME and ATP5PB) or (ATP5MC2 and NSF and ATP5PB and ATP5PD and ATP5ME and ATP5MG and ATP5MF and ATP5PF) or (ATP5MG and ATP5MC2 and NSF and ATP5PD and ATP5MF and ATP5PB and ATP5PF and ATP5ME) or (NSF and ATP5PB and ATP5PD and ATP5ME and ATP5MG and ATP5MC2 and ATP5MF and ATP5PF) or (NSF and ATP5PB and ATP5PD and ATP5ME and ATP5MC3 and ATP5MG and ATP5PF and ATP5MF) or (ATP5MG and NSF and ATP5PD and ATP5MF and ATP5PF and ATP5MC1 and ATP5ME and ATP5PB) or (ATP5MG and NSF and ATP5PD and ATP5MF and ATP5PF and ATP5ME and ATP5MC3 and ATP5PB) or (ATP5MG and NSF and ATP5PD and ATP5MF and ATP5MC2 and ATP5PB and ATP5PF and ATP5ME) or (NSF and ATP5PB and ATP5PD and ATP5ME and ATP5MC3 and ATP5MG and ATP5MF and ATP5PF) or (ATP5MG and NSF and ATP5PD and ATP5PB and ATP5PF and ATP5MF and ATP5ME and ATP5MC3) or (ATP5MG and NSF and ATP5MC1 and ATP5PD and ATP5MF and ATP5PB and ATP5PF and ATP5ME) or (ATP5MG and NSF and ATP5PD and ATP5MF and ATP5PF and ATP5ME and ATP5MC3 and ATP5PB) or (ATP5MG and NSF and ATP5PD and ATP5MF and ATP5PB and ATP5MC2 and ATP5PF and ATP5ME) or (NSF and ATP5PD and ATP5MC1 and ATP5ME and ATP5PB and ATP5MG and ATP5MF and ATP5PF) or (ATP5MG and ATP5MC2 and NSF and ATP5PD and ATP5PB and ATP5MF and ATP5PF and ATP5ME) or (ATP5MC3 and NSF and ATP5PB and ATP5PD and ATP5PF and ATP5ME and ATP5MG and ATP5MF) or (NSF and ATP5MF and ATP5PB and ATP5PD and ATP5ME and ATP5MC3 and ATP5MG and ATP5PF) or (NSF and ATP5PD and ATP5MC1 and ATP5ME and ATP5PB and ATP5MG and ATP5MF and ATP5PF) or (NSF and ATP5MF and ATP5PB and ATP5PD and ATP5MC1 and ATP5ME and ATP5MG and ATP5PF) or (ATP5MG and NSF and ATP5MC1 and ATP5PD and ATP5MF and ATP5PB and ATP5PF and ATP5ME) or (ATP5MG and NSF and ATP5MC1 and ATP5PD and ATP5PB and ATP5PF and ATP5MF and ATP5ME) or (ATP5MC3 and NSF and ATP5MF and ATP5PF and ATP5PB and ATP5PD and ATP5ME and ATP5MG) or (ATP5MG and NSF and ATP5PD and ATP5MF and ATP5PF and ATP5ME and ATP5MC3 and ATP5PB) or (ATP5MG and NSF and ATP5MC1 and ATP5PD and ATP5PB and ATP5MF and ATP5PF and ATP5ME) or (ATP5MG and NSF and ATP5PD and ATP5PB and ATP5MF and ATP5PF and ATP5MC1 and ATP5ME) or (ATP5MC3 and ATP5MG and NSF and ATP5PD and ATP5MF and ATP5PB and ATP5PF and ATP5ME) or (ATP5MG and NSF and ATP5PD and ATP5PB and ATP5MF and ATP5PF and ATP5ME and ATP5MC3) or (NSF and ATP5PB and ATP5PF and ATP5PD and ATP5ME and ATP5MG and ATP5MC2 and ATP5MF) or (ATP5MC3 and NSF and ATP5PB and ATP5PD and ATP5PF and ATP5ME and ATP5MG and ATP5MF) or (ATP5MC2 and NSF and ATP5MF and ATP5PF and ATP5PB and ATP5PD and ATP5ME and ATP5MG) or (ATP5MG and ATP5MC2 and NSF and ATP5PD and ATP5PF and ATP5MF and ATP5ME and ATP5PB) or (NSF and ATP5MF and ATP5PB and ATP5PD and ATP5ME and ATP5MC3 and ATP5MG and ATP5PF) or (ATP5MG and NSF and ATP5PD and ATP5PB and ATP5MF and ATP5PF and ATP5MC1 and ATP5ME) or (ATP5MC2 and NSF and ATP5PB and ATP5PD and ATP5ME and ATP5MG and ATP5PF and ATP5MF) or (ATP5MG and NSF and ATP5PD and ATP5MF and ATP5PB and ATP5PF and ATP5MC1 and ATP5ME) or (ATP5MG and NSF and ATP5MC1 and ATP5PD and ATP5MF and ATP5PB and ATP5PF and ATP5ME) or (ATP5MG and NSF and ATP5PD and ATP5MF and ATP5MC2 and ATP5PF and ATP5ME and ATP5PB) or (ATP5MC3 and NSF and ATP5PB and ATP5PD and ATP5ME and ATP5MG and ATP5PF and ATP5MF) or (ATP5MG and NSF and ATP5PD and ATP5MF and ATP5MC2 and ATP5PF and ATP5ME and ATP5PB) or (NSF and ATP5PB and ATP5PD and ATP5MC1 and ATP5ME and ATP5MG and ATP5MF and ATP5PF) or (ATP5MG and NSF and ATP5PD and ATP5MF and ATP5PB and ATP5PF and ATP5ME and ATP5MC3) or (ATP5MG and NSF and ATP5PD and ATP5MF and ATP5MC2 and ATP5PB and ATP5PF and ATP5ME) or (NSF and ATP5PD and ATP5PF and ATP5ME and ATP5PB and ATP5MG and ATP5MC2 and ATP5MF) or (ATP5MG and ATP5MC2 and NSF and ATP5PD and ATP5PB and ATP5PF and ATP5MF and ATP5ME) or (ATP5MG and NSF and ATP5PD and ATP5PB and ATP5PF and ATP5MF and ATP5ME and ATP5MC3) or (ATP5MG and NSF and ATP5PD and ATP5MF and ATP5MC3 and ATP5PF and ATP5ME and ATP5PB) or (ATP5MG and ATP5MC2 and NSF and ATP5PD and ATP5PF and ATP5PB and ATP5MF and ATP5ME) or (NSF and ATP5PB and ATP5PD and ATP5ME and ATP5MG and ATP5PF and ATP5MC3 and ATP5MF) or (ATP5MG and NSF and ATP5PD and ATP5PF and ATP5MF and ATP5PB and ATP5ME and ATP5MC3) or (NSF and ATP5PD and ATP5ME and ATP5PB and ATP5MG and ATP5MC3 and ATP5MF and ATP5PF) or (NSF and ATP5PD and ATP5MC1 and ATP5ME and ATP5PB and ATP5MG and ATP5PF and ATP5MF) or (ATP5MG and NSF and ATP5PD and ATP5PB and ATP5PF and ATP5MF and ATP5ME and ATP5MC3) or (ATP5MG and NSF and ATP5PD and ATP5PB and ATP5MC2 and ATP5PF and ATP5MF and ATP5ME) or (ATP5MC3 and NSF and ATP5PD and ATP5ME and ATP5PB and ATP5MG and ATP5MF and ATP5PF) or (ATP5MG and NSF and ATP5MC1 and ATP5PB and ATP5PD and ATP5PF and ATP5MF and ATP5ME) or (ATP5MC2 and NSF and ATP5PF and ATP5PB and ATP5PD and ATP5ME and ATP5MG and ATP5MF) or (ATP5MG and NSF and ATP5PD and ATP5PF and ATP5MF and ATP5MC3 and ATP5ME and ATP5PB) or (NSF and ATP5PB and ATP5PD and ATP5MC1 and ATP5ME and ATP5MG and ATP5PF and ATP5MF) or (ATP5MC3 and NSF and ATP5MF and ATP5PB and ATP5PF and ATP5PD and ATP5ME and ATP5MG) or (ATP5MG and NSF and ATP5PD and ATP5PB and ATP5PF and ATP5MF and ATP5MC3 and ATP5ME) or (ATP5MG and NSF and ATP5MC1 and ATP5PD and ATP5MF and ATP5PF and ATP5ME and ATP5PB) or (NSF and ATP5MF and ATP5PB and ATP5PD and ATP5ME and ATP5MG and ATP5MC2 and ATP5PF) or (ATP5MG and NSF and ATP5PD and ATP5PB and ATP5MF and ATP5MC2 and ATP5PF and ATP5ME) or (ATP5MG and NSF and ATP5PD and ATP5MF and ATP5PB and ATP5PF and ATP5MC1 and ATP5ME) or (ATP5MG and ATP5MC2 and NSF and ATP5PD and ATP5MF and ATP5PF and ATP5ME and ATP5PB) or (ATP5MG and NSF and ATP5MC1 and ATP5MF and ATP5PD and ATP5PF and ATP5ME and ATP5PB) or (NSF and ATP5PF and ATP5PD and ATP5ME and ATP5PB and ATP5MG and ATP5MC2 and ATP5MF)or (ATP5MG and NSF and ATP5PD and ATP5MF and ATP5MC2 and ATP5PB and ATP5PF and ATP5ME) or (ATP5MC3 and ATP5MG and NSF and ATP5PD and ATP5PB and ATP5PF and ATP5MF and ATP5ME) or (ATP5MG and NSF and ATP5MC1 and ATP5PB and ATP5PF and ATP5PD and ATP5MF and ATP5ME) or (ATP5MG and NSF and ATP5PD and ATP5MF and ATP5MC1 and ATP5PF and ATP5ME and ATP5PB) or (ATP5MC3 and ATP5MG and NSF and ATP5PD and ATP5MF and ATP5PF and ATP5ME and ATP5PB) or (NSF and ATP5PB and ATP5PD and ATP5ME and ATP5MG and ATP5MC2 and ATP5MF and ATP5PF) or (ATP5MC3 and ATP5MG and NSF and ATP5PD and ATP5PF and ATP5MF and ATP5ME and ATP5PB) or (ATP5MG and NSF and ATP5PD and ATP5MF and ATP5MC3 and ATP5PF and ATP5ME and ATP5PB) or (ATP5MG and NSF and ATP5PD and ATP5PB and ATP5MF and ATP5MC3 and ATP5PF and ATP5ME) or (ATP5MG and NSF and ATP5PD and ATP5PF and ATP5MF and ATP5ME and ATP5MC3 and ATP5PB) or (ATP5MG and NSF and ATP5PD and ATP5MF and ATP5PB and ATP5PF and ATP5ME and ATP5MC3) or (NSF and ATP5PB and ATP5PD and ATP5ME and ATP5MG and ATP5MF and ATP5PF and ATP5MC3) or (NSF and ATP5MF and ATP5PB and ATP5PD and ATP5PF and ATP5ME and ATP5MG and ATP5MC2) or (ATP5MG and NSF and ATP5MC1 and ATP5PD and ATP5MF and ATP5PF and ATP5ME and ATP5PB) or (NSF and ATP5PB and ATP5PD and ATP5PF and ATP5MC1 and ATP5ME and ATP5MG and ATP5MF) or (ATP5MG and NSF and ATP5MC1 and ATP5PD and ATP5PB and ATP5MF and ATP5PF and ATP5ME) or (ATP5MG and NSF and ATP5PD and ATP5MF and ATP5PF and ATP5MC2 and ATP5ME and ATP5PB) or (ATP5MG and NSF and ATP5MC1 and ATP5PD and ATP5PB and ATP5MF and ATP5PF and ATP5ME) or (NSF and ATP5PB and ATP5PD and ATP5PF and ATP5ME and ATP5MC3 and ATP5MG and ATP5MF) or (NSF and ATP5PD and ATP5ME and ATP5MC3 and ATP5PB and ATP5MG and ATP5MF and ATP5PF) or (ATP5MG and NSF and ATP5MC1 and ATP5PD and ATP5MF and ATP5PF and ATP5ME and ATP5PB) or (NSF and ATP5PB and ATP5PF and ATP5PD and ATP5ME and ATP5MG and ATP5MF and ATP5MC3) or (ATP5MG and NSF and ATP5PD and ATP5MC2 and ATP5PB and ATP5MF and ATP5PF and ATP5ME) or (NSF and ATP5PD and ATP5ME and ATP5MC3 and ATP5PB and ATP5MG and ATP5PF and ATP5MF) or (ATP5MG and NSF and ATP5PD and ATP5MF and ATP5PB and ATP5MC3 and ATP5PF and ATP5ME) or (ATP5MC3 and ATP5MG and NSF and ATP5PD and ATP5MF and ATP5PB and ATP5PF and ATP5ME) or (ATP5MG and NSF and ATP5PD and ATP5PB and ATP5MF and ATP5MC3 and ATP5PF and ATP5ME) or (ATP5MC2 and NSF and ATP5MF and ATP5PD and ATP5PF and ATP5ME and ATP5PB and ATP5MG) or (ATP5MG and NSF and ATP5PD and ATP5MF and ATP5PB and ATP5MC3 and ATP5PF and ATP5ME) or (NSF and ATP5PB and ATP5PD and ATP5ME and ATP5MC3 and ATP5MG and ATP5MF and ATP5PF) or (ATP5MC3 and ATP5MG and NSF and ATP5PD and ATP5MF and ATP5PB and ATP5PF and ATP5ME) or (ATP5MG and NSF and ATP5PD and ATP5MF and ATP5PF and ATP5MC1 and ATP5ME and ATP5PB) or (ATP5MG and NSF and ATP5PD and ATP5MF and ATP5PB and ATP5PF and ATP5MC1 and ATP5ME)or (NSF and ATP5PB and ATP5PD and ATP5MC1 and ATP5ME and ATP5MG and ATP5PF and ATP5MF) or (ATP5MG and NSF and ATP5PD and ATP5MF and ATP5PB and ATP5PF and ATP5MC1 and ATP5ME) or (ATP5MG and ATP5MC2 and NSF and ATP5PD and ATP5MF and ATP5PF and ATP5ME and ATP5PB) or (ATP5MG and NSF and ATP5PD and ATP5MF and ATP5MC3 and ATP5PF and ATP5ME and ATP5PB) or (ATP5MG and NSF and ATP5PD and ATP5MF and ATP5PB and ATP5MC2 and ATP5PF and ATP5ME) or (ATP5MG and NSF and ATP5PD and ATP5MF and ATP5MC2 and ATP5PF and ATP5ME and ATP5PB) or (ATP5MG and NSF and ATP5PD and ATP5PB and ATP5PF and ATP5MF and ATP5MC3 and ATP5ME) or (ATP5MG and ATP5MC2 and NSF and ATP5PD and ATP5PB and ATP5PF and ATP5MF and ATP5ME) or (ATP5MC3 and ATP5MG and NSF and ATP5PD and ATP5MF and ATP5PB and ATP5PF and ATP5ME) or (ATP5MC3 and NSF and ATP5PF and ATP5PB and ATP5PD and ATP5ME and ATP5MG and ATP5MF) or (NSF and ATP5PD and ATP5ME and ATP5MC3 and ATP5PB and ATP5MG and ATP5MF and ATP5PF) or (ATP5MC2 and NSF and ATP5PB and ATP5PF and ATP5PD and ATP5ME and ATP5MG and ATP5MF)or (ATP5MG and NSF and ATP5MC1 and ATP5MF and ATP5PD and ATP5PF and ATP5ME and ATP5PB) or (ATP5MC3 and NSF and ATP5MF and ATP5PB and ATP5PD and ATP5ME and ATP5MG and ATP5PF) or (NSF and ATP5MF and ATP5PB and ATP5PD and ATP5ME and ATP5MG and ATP5MC2 and ATP5PF) or (ATP5MG and NSF and ATP5MC1 and ATP5MF and ATP5PB and ATP5PD and ATP5PF and ATP5ME) or (ATP5MG and NSF and ATP5MC1 and ATP5MF and ATP5PB and ATP5PD and ATP5PF and ATP5ME) or (ATP5MG and NSF and ATP5MC1 and ATP5PD and ATP5MF and ATP5PB and ATP5PF and ATP5ME) or (ATP5MC3 and NSF and ATP5MF and ATP5PD and ATP5ME and ATP5PB and ATP5MG and ATP5PF) or (ATP5MC2 and NSF and ATP5PB and ATP5PF and ATP5PD and ATP5ME and ATP5MG and ATP5MF) or (ATP5MC3 and NSF and ATP5PB and ATP5PD and ATP5ME and ATP5MG and ATP5MF and ATP5PF) or (NSF and ATP5PD and ATP5MC1 and ATP5ME and ATP5PB and ATP5MG and ATP5MF and ATP5PF) or (ATP5MG and NSF and ATP5MC1 and ATP5PB and ATP5PD and ATP5MF and ATP5PF and ATP5ME) or (NSF and ATP5PB and ATP5PD and ATP5ME and ATP5MG and ATP5MC2 and ATP5PF and ATP5MF) or (NSF and ATP5PD and ATP5ME and ATP5MC3 and ATP5PB and ATP5MG and ATP5PF and ATP5MF) or (ATP5MC2 and NSF and ATP5PB and ATP5PD and ATP5ME and ATP5MG and ATP5MF and ATP5PF) or (NSF and ATP5MF and ATP5PF and ATP5PB and ATP5PD and ATP5ME and ATP5MG and ATP5MC2) or (NSF and ATP5PB and ATP5PD and ATP5MC1 and ATP5ME and ATP5MG and ATP5MF and ATP5PF) or (NSF and ATP5PB and ATP5PD and ATP5ME and ATP5MG and ATP5MF and ATP5PF and ATP5MC3) or (NSF and ATP5PF and ATP5PD and ATP5MC1 and ATP5ME and ATP5PB and ATP5MG and ATP5MF) or (ATP5MG and NSF and ATP5MC1 and ATP5PD and ATP5PF and ATP5MF and ATP5ME and ATP5PB) or (ATP5MG and NSF and ATP5PD and ATP5MF and ATP5PB and ATP5MC3 and ATP5PF and ATP5ME) or (ATP5MG and NSF and ATP5MC1 and ATP5PD and ATP5PF and ATP5PB and ATP5MF and ATP5ME) or (ATP5MG and NSF and ATP5PD and ATP5MF and ATP5PB and ATP5MC2 and ATP5PF and ATP5ME) or (ATP5MC2 and NSF and ATP5PB and ATP5PD and ATP5PF and ATP5ME and ATP5MG and ATP5MF) or (ATP5MG and NSF and ATP5MC1 and ATP5MF and ATP5PD and ATP5PF and ATP5ME and ATP5PB) or (ATP5MC3 and ATP5MG and NSF and ATP5PD and ATP5PB and ATP5PF and ATP5MF and ATP5ME) or (ATP5MG and NSF and ATP5PD and ATP5PB and ATP5PF and ATP5MF and ATP5MC1 and ATP5ME) or (ATP5MC3 and ATP5MG and NSF and ATP5PD and ATP5PB and ATP5MF and ATP5PF and ATP5ME) or (ATP5MC2 and NSF and ATP5PD and ATP5ME and ATP5PB and ATP5MG and ATP5MF and ATP5PF) or (ATP5MG and NSF and ATP5PD and ATP5PF and ATP5MF and ATP5MC1 and ATP5ME and ATP5PB) or (NSF and ATP5PD and ATP5ME and ATP5PB and ATP5MG and ATP5MF and ATP5PF and ATP5MC3) or (ATP5MG and NSF and ATP5PD and ATP5MF and ATP5PF and ATP5ME and ATP5MC3 and ATP5PB) or (ATP5MG and ATP5MC2 and NSF and ATP5PD and ATP5MF and ATP5PB and ATP5PF and ATP5ME) or (ATP5MC3 and ATP5MG and NSF and ATP5PD and ATP5MF and ATP5PF and ATP5ME and ATP5PB) or (NSF and ATP5PB and ATP5PD and ATP5PF and ATP5MC1 and ATP5ME and ATP5MG and ATP5MF) or (ATP5MG and NSF and ATP5PD and ATP5PB and ATP5MF and ATP5PF and ATP5MC3 and ATP5ME) or (ATP5MG and NSF and ATP5MC1 and ATP5PD and ATP5PB and ATP5MF and ATP5PF and ATP5ME) or (ATP5MG and ATP5MC2 and NSF and ATP5PD and ATP5MF and ATP5PB and ATP5PF and ATP5ME) or (ATP5MG and NSF and ATP5PD and ATP5MF and ATP5PB and ATP5MC2 and ATP5PF and ATP5ME) or (NSF and ATP5MF and ATP5PB and ATP5PF and ATP5PD and ATP5MC1 and ATP5ME and ATP5MG) or (ATP5MG and NSF and ATP5MC1 and ATP5PB and ATP5PD and ATP5PF and ATP5MF and ATP5ME) or (ATP5MG and NSF and ATP5PD and ATP5PB and ATP5MF and ATP5PF and ATP5ME and ATP5MC3) or (ATP5MC3 and ATP5MG and NSF and ATP5PD and ATP5PB and ATP5MF and ATP5PF and ATP5ME) or (ATP5MG and NSF and ATP5PD and ATP5MC2 and ATP5PF and ATP5MF and ATP5ME and ATP5PB) or (ATP5MG and NSF and ATP5MC1 and ATP5MF and ATP5PB and ATP5PD and ATP5PF and ATP5ME) or (ATP5MG and NSF and ATP5MC1 and ATP5MF and ATP5PB and ATP5PD and ATP5PF and ATP5ME) or (ATP5MG and NSF and ATP5PD and ATP5MF and ATP5MC2 and ATP5PF and ATP5ME and ATP5PB) or (ATP5MG and NSF and ATP5PD and ATP5MF and ATP5PB and ATP5PF and ATP5ME and ATP5MC3) or (ATP5MC3 and ATP5MG and NSF and ATP5PD and ATP5MF and ATP5PF and ATP5ME and ATP5PB) or (ATP5MC2 and NSF and ATP5PB and ATP5PD and ATP5ME and ATP5MG and ATP5PF and ATP5MF) or (NSF and ATP5MF and ATP5PB and ATP5PD and ATP5PF and ATP5MC1 and ATP5ME and ATP5MG) or (NSF and ATP5MF and ATP5PD and ATP5PF and ATP5ME and ATP5PB and ATP5MG and ATP5MC3) or (ATP5MG and NSF and ATP5PD and ATP5MF and ATP5PB and ATP5PF and ATP5ME and ATP5MC3) or (ATP5MG and NSF and ATP5PD and ATP5PB and ATP5MF and ATP5MC2 and ATP5PF and ATP5ME) or (ATP5MG and NSF and ATP5PD and ATP5MF and ATP5PF and ATP5MC1 and ATP5ME and ATP5PB) or (ATP5MG and NSF and ATP5PD and ATP5MF and ATP5PB and ATP5MC3 and ATP5PF and ATP5ME) or (ATP5MC3 and ATP5MG and NSF and ATP5PD and ATP5PF and ATP5MF and ATP5ME and ATP5PB) or (ATP5MC3 and ATP5MG and NSF and ATP5PD and ATP5MF and ATP5PB and ATP5PF and ATP5ME) or (ATP5MG and ATP5MC2 and NSF and ATP5PD and ATP5MF and ATP5PF and ATP5ME and ATP5PB) or (ATP5MC3 and NSF and ATP5PB and ATP5PD and ATP5PF and ATP5ME and ATP5MG and ATP5MF) or (ATP5MC3 and NSF and ATP5PB and ATP5PD and ATP5ME and ATP5MG and ATP5MF and ATP5PF) or (NSF and ATP5MF and ATP5PB and ATP5PD and ATP5ME and ATP5MG and ATP5MC2 and ATP5PF) or (NSF and ATP5PB and ATP5PD and ATP5PF and ATP5ME and ATP5MC3 and ATP5MG and ATP5MF) or (ATP5MG and NSF and ATP5PD and ATP5MF and ATP5PB and ATP5PF and ATP5ME and ATP5MC3) or (ATP5MG and ATP5MC2 and NSF and ATP5PD and ATP5MF and ATP5PF and ATP5ME and ATP5PB) or (ATP5MG and NSF and ATP5PD and ATP5PB and ATP5MF and ATP5PF and ATP5ME and ATP5MC3) or (NSF and ATP5MF and ATP5PB and ATP5PD and ATP5PF and ATP5MC1 and ATP5ME and ATP5MG) or (ATP5MC2 and NSF and ATP5PB and ATP5PD and ATP5PF and ATP5ME and ATP5MG and ATP5MF) or (ATP5MG and NSF and ATP5PD and ATP5MC2 and ATP5PF and ATP5MF and ATP5ME and ATP5PB) or (ATP5MG and NSF and ATP5MC1 and ATP5PD and ATP5PB and ATP5MF and ATP5PF and ATP5ME) or (ATP5MG and ATP5MC2 and NSF and ATP5PD and ATP5PB and ATP5MF and ATP5PF and ATP5ME) or (NSF and ATP5MF and ATP5PB and ATP5PD and ATP5ME and ATP5MG and ATP5MC2 and ATP5PF) or (ATP5MC3 and NSF and ATP5PF and ATP5PD and ATP5ME and ATP5PB and ATP5MG and ATP5MF) or (ATP5MG and NSF and ATP5MC1 and ATP5PB and ATP5PD and ATP5PF and ATP5MF and ATP5ME) or (ATP5MG and NSF and ATP5MC1 and ATP5PD and ATP5MF and ATP5PB and ATP5PF and ATP5ME) or (ATP5MG and NSF and ATP5MC1 and ATP5PB and ATP5MF and ATP5PD and ATP5PF and ATP5ME) or (ATP5MG and NSF and ATP5PD and ATP5PB and ATP5PF and ATP5MF and ATP5MC1 and ATP5ME) or (ATP5MG and NSF and ATP5PD and ATP5MF and ATP5PB and ATP5PF and ATP5ME and ATP5MC3) or (ATP5MC2 and NSF and ATP5MF and ATP5PB and ATP5PD and ATP5PF and ATP5ME and ATP5MG) or (NSF and ATP5PF and ATP5PD and ATP5ME and ATP5PB and ATP5MG and ATP5MC2 and ATP5MF) or (ATP5MG and NSF and ATP5MC1 and ATP5MF and ATP5PD and ATP5PF and ATP5ME and ATP5PB) or (ATP5MG and NSF and ATP5PD and ATP5PB and ATP5MC2 and ATP5MF and ATP5PF and ATP5ME) or (ATP5MC3 and ATP5MG and NSF and ATP5PD and ATP5MF and ATP5PB and ATP5PF and ATP5ME) or (NSF and ATP5PD and ATP5ME and ATP5PB and ATP5MG and ATP5MF and ATP5MC3 and ATP5PF) or (ATP5MG and ATP5MC2 and NSF and ATP5PD and ATP5MF and ATP5PF and ATP5ME and ATP5PB) or (ATP5MC2 and NSF and ATP5PB and ATP5PD and ATP5ME and ATP5MG and ATP5MF and ATP5PF) or (NSF and ATP5MF and ATP5PB and ATP5PD and ATP5PF and ATP5ME and ATP5MG and ATP5MC3) or (ATP5MG and NSF and ATP5PD and ATP5PB and ATP5MF and ATP5MC3 and ATP5PF and ATP5ME) or (ATP5MC2 and NSF and ATP5PB and ATP5PD and ATP5ME and ATP5MG and ATP5MF and ATP5PF) or (NSF and ATP5PF and ATP5PD and ATP5ME and ATP5MC3 and ATP5PB and ATP5MG and ATP5MF) or (ATP5MC2 and NSF and ATP5MF and ATP5PF and ATP5PD and ATP5ME and ATP5PB and ATP5MG) or (NSF and ATP5PB and ATP5PD and ATP5ME and ATP5MG and ATP5MC2 and ATP5PF and ATP5MF) or (ATP5MG and NSF and ATP5MC1 and ATP5PD and ATP5PF and ATP5MF and ATP5ME and ATP5PB) or (ATP5MC2 and NSF and ATP5PD and ATP5ME and ATP5PB and ATP5MG and ATP5MF and ATP5PF) or (NSF and ATP5PB and ATP5PD and ATP5PF and ATP5ME and ATP5MG and ATP5MC3 and ATP5MF) or (NSF and ATP5MF and ATP5PB and ATP5PF and ATP5PD and ATP5ME and ATP5MG and ATP5MC2) or (NSF and ATP5MF and ATP5PD and ATP5PF and ATP5ME and ATP5PB and ATP5MG and ATP5MC2) or (NSF and ATP5PD and ATP5PF and ATP5MC1 and ATP5ME and ATP5PB and ATP5MG and ATP5MF) or (ATP5MC3 and ATP5MG and NSF and ATP5PD and ATP5MF and ATP5PB and ATP5PF and ATP5ME) or (ATP5MG and NSF and ATP5MC1 and ATP5PD and ATP5PF and

Subsystem: Transport